One subsystem of AGORA2 Enterococcus faecium E1630, a genome-scale metabolic model of Enterococcus faecium E1630, version 2.01: 4 reactions and 4 genes.

1. Dimethylallyltranstransferase, EC 2.5.1.1
   Dimethylallyl diphosphate + Isopentenyl diphosphate -> Geranyl diphosphate + Diphosphate  (cytosol)
   Genes: unknown genes and OIU_RS15810

2. Geranyltranstransferase, EC 2.5.1.10
   Geranyl diphosphate + Isopentenyl diphosphate -> Farnesyl diphosphate + Diphosphate  (cytosol)
   Genes: OIU_RS15810 and unknown genes

3. Farnesyltranstransferase, EC 2.5.1.29
   Farnesyl diphosphate + Isopentenyl diphosphate -> 2-trans,6-trans,10-trans-geranylgeranyl diphosphate(3-) + Diphosphate  (cytosol)
   Genes: OIU_RS16655 or OIU_RS16650

4. Farnesyltranstransferase (Trans, Trans, Cis-Geranylgeranyl Diphosphate-Generating), EC 2.5.1.-
   Farnesyl diphosphate + Isopentenyl diphosphate -> Diphosphate + trans,trans,cis-Geranylgeranyl diphosphate  (cytosol)
   Genes: OIU_RS07165

Subsystem: Cholesterol metabolism